One subsystem of AGORA 1.03 Eubacterium cellulosolvens 6, a genome-scale metabolic model of Eubacterium cellulosolvens 6: 20 reactions and 14 genes.

1. DCMP Deaminase, EC 3.5.4.12
   dCMP + H2O + H+ <=> dUMP + Ammonium  (cytosol)
   Genes: g.2673.peg.128

2. 5-Nucleotidase (dUMP), EC 3.1.3.5, 3.1.3.89
   dUMP + H2O => Deoxyuridine + phosphate  (cytosol)
   Genes: g.2673.peg.400 or g.2673.peg.1060

3. dCTP aminohydrolase (dUMP-forming)
   dCTP + 2 H2O => dUMP + Ammonium + Diphosphate  (cytosol)
   Genes: g.2673.peg.135

4. Dihydropyrimidinase (5, 6-Dihydrouracil), EC 3.5.2.2
   5,6-dihydrouracil + H2O => N-carbamoyl-beta-alaninate + H+  (cytosol)
   Genes: g.2673.peg.551

5. B-Ureidopropionase, EC 3.5.1.6
   N-carbamoyl-beta-alaninate + H2O + 2 H+ => beta-alanine + CO2 + Ammonium  (cytosol)
   Genes: g.2673.peg.127

6. Dihydrouracil Dehydrogenase (NADP), EC 1.3.1.2
   5,6-dihydrouracil + NADP+ <=> H+ + NADPH + uracil  (cytosol)
   Genes: g.2673.peg.29

7. Pyrimidine-Nucleoside Phosphorylase (Uracil), EC 2.4.2.2, 2.4.2.3
   phosphate + Uridine <=> alpha-D-Ribose 1-phosphate + uracil  (cytosol)
   Genes: g.2673.peg.251

8. DUTP Diphosphatase, EC 3.6.1.-, 3.6.1.23, 3.6.1.9
   dUTP + H2O => dUMP + H+ + Diphosphate  (cytosol)
   Genes: g.2673.peg.577 or (g.2673.peg.2753 or g.2673.peg.505)

9. 5-Nucleotidase (dCMP), EC 3.1.3.5, 3.1.3.89
   dCMP + H2O => Deoxycytidine + phosphate  (cytosol)
   Genes: g.2673.peg.400

10. Deoxycytidine Deaminase, EC 3.5.4.5
   Deoxycytidine + H2O + H+ => Deoxyuridine + Ammonium  (cytosol)
   Genes: g.2673.peg.135 or g.2673.peg.2535

11. 5-Nucleotidase (CMP), EC 3.1.3.5, 3.1.3.91
   CMP + H2O => Cytidine + phosphate  (cytosol)
   Genes: g.2673.peg.400

12. Cytidine Deaminase, EC 3.5.4.5
   Cytidine + H2O + H+ => Ammonium + Uridine  (cytosol)
   Genes: g.2673.peg.135 or g.2673.peg.2535

13. 5-Nucleotidase (dTMP), EC 3.1.3.35, 3.1.3.5, 3.1.3.89
   dTMP + H2O => phosphate + Thymidine  (cytosol)
   Genes: g.2673.peg.400

14. P1,P4-Bis(5-nucleosyl)-tetraphosphate nucleotidohydrolase
   H2O + P1,P4-Bis(5-uridyl) tetraphosphate; UppppU <=> 2 H+ + UMP + UTP  (cytosol)
   Genes: g.2673.peg.1739

15. 5-Nucleotidase (UMP), EC 3.1.3.5
   H2O + UMP => phosphate + Uridine  (cytosol)
   Genes: g.2673.peg.400

16. 5, 6-Dihydrouracil:NAD+ Oxidoreductase
   5,6-dihydrouracil + NAD+ => H+ + NADH + uracil  (cytosol)
   Genes: g.2673.peg.2683

17. Beta-Ureidopropionase (D-3-Amino-Isobutanoate Forming)
   3-Ureidoisobutyrate + H2O + 2 H+ => D-3-Amino-isobutanoate + CO2 + Ammonium  (cytosol)
   Genes: g.2673.peg.127

18. Dihydropyrimidinase (Dihydrothymine), EC 3.5.2.2
   5,6-dihydrothymine + H2O => 3-Ureidoisobutyrate + H+  (cytosol)
   Genes: g.2673.peg.551

19. Dihydrothymin Dehydrogenase (NADP), EC 1.3.1.2
   5,6-dihydrothymine + NADP+ <=> H+ + NADPH + Thymine  (cytosol)
   Genes: g.2673.peg.29

20. 5, 6-Dihydrothymine:NAD+ Oxidoreductase, EC 1.3.1.1
   H+ + NADH + Thymine => 5,6-dihydrothymine + NAD+  (cytosol)
   Genes: g.2673.peg.2683

Subsystem: Pyrimidine catabolism